Lysine Biosynthesis DAP Pathway in Ehrlichia ruminantium str. Gardel
Subsystem of Ehrlichia_ruminantium_str._Gardel_SEED_model (yw595/SEED), a genome-scale metabolic model of Ehrlichia ruminantium str. Gardel. It holds 6 reactions and 6 genes.

- NADP + tetrahydrodipicolinate <=> NADPH + H+ + Dihydrodipicolinate in the cytosol. 2,3,4,5-Tetrahydrodipicolinate:NADP+ oxidoreductase (EC 1.3.1.26), encoded by peg.364.
- H2O + N-Succinyl-L-2,6-diaminopimelate <=> Succinate + LL-2,6-Diaminopimelate in the cytosol. N-Succinyl-LL-2,6-diaminoheptanedioate amidohydrolase (EC 3.5.1.18), encoded by peg.169.
- LL-2,6-Diaminopimelate <=> meso-2,6-Diaminopimelate in the cytosol. LL-2,6-Diaminoheptanedioate 2-epimerase (EC 5.1.1.7), encoded by peg.103.
- H+ + meso-2,6-Diaminopimelate => CO2 + L-Lysine in the cytosol. meso-2,6-Diaminoheptanedioate carboxy-lyase (EC 4.1.1.20), encoded by peg.253.
- H2O + Succinyl-CoA + tetrahydrodipicolinate <=> CoA + N-Succinyl-L-2-amino-6-oxopimelate in the cytosol. Succinyl-CoA:2,3,4,5-tetrahydropyridine-2,6-dicarboxylate (EC 2.3.1.117), encoded by peg.109.
- Pyruvate + L-Aspartate4-semialdehyde => 2 H2O + H+ + Dihydrodipicolinate in the cytosol. L-Aspartate-4-semialdehyde hydro-lyase (adding pyruvate and (EC 4.2.1.52), encoded by peg.346.